De Novo Triacylglycerol Biosynthesis TG(i-22:0/a-13:0/15:0) (PW150692)

Organism: Mus musculus
Category: Metabolic
Propagated by homology from PW042864

Summary
A triglyceride (TG, triacylglycerol, TAG, or triacylglyceride) is an ester derived from glycerol and three fatty acids. Triglycerides are the main constituents of body fat in humans and other animals, as well as vegetable fat. They are also present in the blood to enable the bidirectional transference of adipose fat and blood glucose from the liver, and are a major component of human skin oils. (Wikipedia) De novo biosynthesis of triglycerides is also known as the phosphatidic acid pathway, and it is mainly associated with the liver and adipose tissue. All membrane-localized enzymes are coloured dark green in the image. First, dihydroxyacetone phosphate (or glycerone phosphate) from glycolysis is used by the cytosolic enzyme glycerol-3-phosphate dehydrogenase [NAD(+)] to synthesize sn-glycerol 3-phosphate. Second, the mitochondrial outer membrane enzyme glycerol-3-phosphate acyltransferase esterifies an acyl-group to the sn-1 position of sn-glycerol 3-phosphate to form 1-acyl-sn-glycerol 3-phosphate (lysophosphatidic acid or LPA). The next three steps are localized to the endoplasmic reticulum membrane. The enzyme 1-acyl-sn-glycerol-3-phosphate acyltransferase converts LPA into phosphatidic acid (1,2-diacyl-sn-glycerol 3-phosphate) by esterifying an acyl-group to the sn-2 position of the glycerol backbone. Next, magnesium-dependent phosphatidate phosphatase catalyzes the conversion of phosphatidic acid into diacylglycerol. Last, the enzyme diacylglycerol O-acyltransferase synthesizes triacylglycerol from diacylglycerol and a fatty acyl-CoA.

Reactions among these elements
1. Dihydroxyacetone phosphate + NADH => Glycerol 3-phosphate + NAD; catalysed by Glycerol-3-phosphate dehydrogenase [NAD(+)], cytoplasmic (Gpd1)
2. Isodocosanoyl-CoA + Glycerol 3-phosphate => Coenzyme A + LysoPA(i-22:0/0:0); catalysed by Glycerol-3-phosphate acyltransferase (Gpam)
3. LysoPA(i-22:0/0:0) + Anteisotridecanoyl-CoA => Coenzyme A + PA(i-22:0/a-13:0); catalysed by 1-Acyl-sn-glycerol-3-phosphate acyltransferase (Agpat2)
4. PA(i-22:0/a-13:0) + Water => DG(i-22:0/a-13:0/0:0) + Phosphate; catalysed by Phosphatidate phosphatase (Lpin1)
5. DG(i-22:0/a-13:0/0:0) + Pentadecanoyl-CoA => TG(i-22:0/a-13:0/15:0) + Coenzyme A; catalysed by Diacylglycerol O-acyltransferase

Proteins
Glycerol-3-phosphate dehydrogenase [NAD(+)], cytoplasmic (Gpd1, P13707)

Metabolites
Anteisotridecanoyl-CoA; Coenzyme A; DG(i-22:0/a-13:0/0:0); Dihydroxyacetone phosphate; Glycerol 3-phosphate; Hydrogen Ion; Isodocosanoyl-CoA; LysoPA(i-22:0/0:0); NAD; NADH; PA(i-22:0/a-13:0); Pentadecanoyl-CoA; Phosphate; TG(i-22:0/a-13:0/15:0); Water